HOT1A3_Union_nogap_model_SEED_model (wosnat/HOT1A3-model): Glycerolipid metabolism
Organism: an organism or community that the file does not name
8 reactions and 15 genes.
The model file names no subsystems; reactions are grouped by the subsystem or pathway that their identifiers have in BiGG, VMH, KEGG or MetaCyc, so a group may be only a fragment of its pathway.

reaction | equation | compartment | EC | gene rule | PMID
glycerol NAD plus 2 oxidoreductase | NAD + Glycerol <=> NADH + H+ + Glycerone | cytosol_0 | 1.1.1.6 | ACZ81_RS03210 | -
ATP:glycerol 3-phosphotransferase | ATP + Glycerol => ADP + H+ + Glycerol-3-phosphate | cytosol_0 | 2.7.1.30 | ACZ81_RS01015 | -
acyl-CoA:sn-glycerol-3-phosphate 1-O-acyltransferase | H+ + Glycerol-3-phosphate + Acyl-CoA => CoA + 1-Acyl-sn-glycerol 3-phosphate | cytosol_0 | 2.3.1.15 | ACZ81_RS19590 or ACZ81_RS03290 | -
Glycerol:NAD+ oxidoreductase | NAD + Glycerol <=> NADH + H+ + D-Glyceraldehyde | cytosol_0 | 1.1.1.-, 1.1.1.1, 1.1.1.21 | ACZ81_RS01595 or ACZ81_RS08955 or ACZ81_RS11285 or ACZ81_RS15785 or ACZ81_RS02770 or ACZ81_RS07000 | -
Glycerol:NADP+ oxidoreductase | NADP + Glycerol <=> NADPH + H+ + D-Glyceraldehyde | cytosol_0 | 1.1.1.2, 1.1.1.21, 1.1.1.372 | ACZ81_RS07295 | -
D-Glyceraldehyde:NAD+ oxidoreductase | H2O + NAD + D-Glyceraldehyde => NADH + 2 H+ + Glycerate | cytosol_0 | 1.2.1.3 | ACZ81_RS02375 or ACZ81_RS15990 | -
Diglucosyl diacylglycerol synthase | UDP-glucose + Glcbeta1->3acyl2Gro <=> UDP + Diglucosyl-diacylglycerol | cytosol_0 | 2.4.1.-, 2.4.1.315 | ACZ81_RS19380 | -
Digalactosyl-diacylglycerol galactohydrolase | H2O + DGDG <=> Galactose + MGDG | cytosol_0 | 3.2.1.22 | ACZ81_RS01000 | -